De Novo Triacylglycerol Biosynthesis TG(18:4(6Z,9Z,12Z,15Z)/20:0/22:1(13Z)) (SMP0067290, PW068300)

Organism: Mus musculus
Category: Metabolic

Summary:
A triglyceride (TG, triacylglycerol, TAG, or triacylglyceride) is an ester derived from glycerol and three fatty acids. Triglycerides are the main constituents of body fat in humans and other animals, as well as vegetable fat. They are also present in the blood to enable the bidirectional transference of adipose fat and blood glucose from the liver, and are a major component of human skin oils (Wikipedia). De novo biosynthesis of triglycerides is also known as the phosphatidic acid pathway, and it is mainly associated with the liver and adipose tissue. All membrane-localized enzymes are coloured dark green in the image. First, dihydroxyacetone phosphate (or glycerone phosphate) from glycolysis is used by the cytosolic enzyme glycerol-3-phosphate dehydrogenase [NAD(+)] to synthesize sn-glycerol 3-phosphate. Second, the mitochondrial outer membrane enzyme glycerol-3-phosphate acyltransferase esterifies an acyl-group to the sn-1 position of sn-glycerol 3-phosphate to form 1-acyl-sn-glycerol 3-phosphate (lysophosphatidic acid or LPA). The next three steps are localized to the endoplasmic reticulum membrane. The enzyme 1-acyl-sn-glycerol-3-phosphate acyltransferase converts LPA into phosphatidic acid (1,2-diacyl-sn-glycerol 3-phosphate) by esterifying an acyl-group to the sn-2 position of the glycerol backbone. Next, magnesium-dependent phosphatidate phosphatase catalyzes the conversion of phosphatidic acid into diacylglycerol. Last, the enzyme diacylglycerol O-acyltransferase synthesizes triacylglycerol from diacylglycerol and a fatty acyl-CoA.

Proteins:
Diacylglycerol O-acyltransferase 1 (Dgat1, Q9Z2A7); Glycerol-3-phosphate acyltransferase 1, mitochondrial (Gpam, Q61586); Phosphatidate phosphatase LPIN1 (Lpin1, Q91ZP3); 1-acyl-sn-glycerol-3-phosphate acyltransferase beta (Agpat2, Q8K3K7); Glycerol-3-phosphate dehydrogenase [NAD(+)], cytoplasmic (Gpd1, P13707)

Metabolites:
Coenzyme A; DG(18:4(6Z,9Z,12Z,15Z)/20:0/0:0); Dihydroxyacetone phosphate; Eicosanoyl-CoA; Erucoyl-CoA; Glycerol 3-phosphate; Hydrogen Ion; LPA(18:4(6Z,9Z,12Z,15Z)/0:0); NAD; NADH; PA(18:4(6Z,9Z,12Z,15Z)/20:0); Phosphate; Stearidonoyl-CoA; TG(18:4(6Z,9Z,12Z,15Z)/20:0/22:1(13Z)); Water

Steps:
1. NADH + Dihydroxyacetone phosphate + Hydrogen Ion => NAD + Glycerol 3-phosphate; catalyst: Glycerol-3-phosphate dehydrogenase [NAD(+)], cytoplasmic (Gpd1)
2. Glycerol 3-phosphate + Stearidonoyl-CoA => Coenzyme A + LPA(18:4(6Z,9Z,12Z,15Z)/0:0); catalyst: Glycerol-3-phosphate acyltransferase 1, mitochondrial (Gpam)
3. Transport: LPA(18:4(6Z,9Z,12Z,15Z)/0:0) [Mitochondrial Outer Membrane] => LPA(18:4(6Z,9Z,12Z,15Z)/0:0) [Endoplasmic Reticulum Membrane]
4. Eicosanoyl-CoA + LPA(18:4(6Z,9Z,12Z,15Z)/0:0) => Coenzyme A + PA(18:4(6Z,9Z,12Z,15Z)/20:0); catalyst: 1-acyl-sn-glycerol-3-phosphate acyltransferase beta (Agpat2)
5. Water + PA(18:4(6Z,9Z,12Z,15Z)/20:0) => DG(18:4(6Z,9Z,12Z,15Z)/20:0/0:0) + Phosphate; catalyst: Phosphatidate phosphatase LPIN1 (Lpin1)
6. DG(18:4(6Z,9Z,12Z,15Z)/20:0/0:0) + Erucoyl-CoA => Coenzyme A + TG(18:4(6Z,9Z,12Z,15Z)/20:0/22:1(13Z)); catalyst: Diacylglycerol O-acyltransferase 1 (Dgat1)

Linked pathways:
Glycolysis via Dihydroxyacetone phosphate

References:
PMID 8944226